# C5-Branched dibasic acid metabolism - Bacillus sp. PVC-6B
KEGG pathway bapv00660
Organism: Bacillus sp. PVC-6B
Derived from the reference map by orthology, which does not show that the pathway is active here.
Only part of this genome's gene assignments is listed here.
Class: Metabolism > Carbohydrate metabolism

Reactions:
* Pyruvate => (S)-2-Acetolactate. (S)-2-Acetolactate + CO2 <=> 2 Pyruvate (R00226, EC 2.2.1.6). Catalysed by acetolactate synthase I/III small subunit: ilvN (ACLOAS_12615).
* Itaconate <=> Itaconyl-CoA. ATP + Itaconate + CoA <=> ADP + Orthophosphate + Itaconyl-CoA (R02404, EC 6.2.1.5). Catalysed by succinyl-CoA synthetase alpha subunit: sucD (ACLOAS_07320); succinyl-CoA synthetase beta subunit: sucC (ACLOAS_07315).
